RNA polymerase - Mycobacterium tuberculosis F11
KEGG pathway mtf03020
Organism: Mycobacterium tuberculosis F11 (Prokaryotes > Bacteria > Actinomycetota > Mycobacterium)
The steps and any description are KEGG's general ones. This genome's genes are matched to them by orthology.
Class: Genetic Information Processing > Transcription

Genes
* TBFG_10681: DNA-directed RNA polymerase beta subunit rpoB [K03043; EC 2.7.7.6]
* TBFG_10682: DNA-directed RNA polymerase beta subunit rpoC [K03046; EC 2.7.7.6]
* TBFG_13494: DNA-directed RNA polymerase alpha subunit rpoA [K03040; EC 2.7.7.6]
* TBFG_11419: DNA-directed RNA polymerase omega subunit rpoZ [K03060; EC 2.7.7.6]
